Pathway: Propanoate metabolism - Sulfurospirillum diekertiae JPD-1
KEGG pathway sulj00640
Organism: Sulfurospirillum diekertiae JPD-1 (Prokaryotes > Bacteria > Campylobacterota > Sulfurospirillum)
Genes are placed on KEGG's reference pathway by orthology. The organism may not use every step.
Class: Metabolism > Carbohydrate metabolism

[Reactions]
- Oxaloacetate + Propanoyl-CoA <=> 2-Methylcitrate. 2-Methylcitrate + CoA <=> Propanoyl-CoA + Oxaloacetate + H2O (R00931, EC 2.3.3.5). Catalysed by 2-methylcitrate synthase: SJPD1_1931.
- 2-Methylcitrate => (Z)-But-2-ene-1,2,3-tricarboxylate. 2-Methylcitrate <=> (Z)-But-2-ene-1,2,3-tricarboxylate + H2O (R04424, EC 4.2.1.79). Catalysed by 2-methylcitrate dehydratase: SJPD1_1932.
- (Z)-But-2-ene-1,2,3-tricarboxylate <=> (2S,3R)-3-Hydroxybutane-1,2,3-tricarboxylate. (2S,3R)-3-Hydroxybutane-1,2,3-tricarboxylate <=> (Z)-But-2-ene-1,2,3-tricarboxylate + H2O (R04425, EC 4.2.1.99). Catalysed by aconitate hydratase 2 / 2-methylisocitrate dehydratase: SJPD1_1571.
- (2S,3R)-3-Hydroxybutane-1,2,3-tricarboxylate <=> Succinate. (2S,3R)-3-Hydroxybutane-1,2,3-tricarboxylate <=> Pyruvate + Succinate (R00409, EC 4.1.3.30). Catalysed by methylisocitrate lyase: SJPD1_1930.
- Propanoyl-CoA <=> Propionyladenylate. Propionyladenylate + CoA <=> AMP + Propanoyl-CoA (R00926, EC 6.2.1.1, 6.2.1.17). Catalysed by acetyl-CoA synthetase: SJPD1_1950; propionyl-CoA synthetase: SJPD1_1929.
- Propionyladenylate <=> Propanoate. ATP + Propanoate <=> Diphosphate + Propionyladenylate (R01354, EC 6.2.1.1, 6.2.1.17). Catalysed by acetyl-CoA synthetase: SJPD1_1950; propionyl-CoA synthetase: SJPD1_1929.
- Propanoyl phosphate <=> Propanoyl-CoA. Propanoyl-CoA + Orthophosphate <=> Propanoyl phosphate + CoA (R00921, EC 2.3.1.8). Catalysed by phosphate acetyltransferase: SJPD1_1460.
- Propanoate <=> Propanoyl phosphate. ATP + Propanoate <=> ADP + Propanoyl phosphate (R01353, EC 2.7.2.1). Catalysed by acetate kinase: SJPD1_1461.
- Acetyl-CoA => Malonyl-CoA. ATP + Acetyl-CoA + HCO3- <=> ADP + Orthophosphate + Malonyl-CoA (R00742, EC 6.4.1.2). Catalysed by acetyl-CoA carboxylase, biotin carboxylase subunit: SJPD1_2782; acetyl-CoA carboxylase carboxyl transferase subunit alpha: SJPD1_2277; acetyl-CoA carboxylase carboxyl transferase subunit beta: SJPD1_0642; acetyl-CoA carboxylase biotin carboxyl carrier protein: SJPD1_2783.
- Succinate <=> Succinyl-CoA. ATP + Succinate + CoA <=> ADP + Orthophosphate + Succinyl-CoA (R00405, EC 6.2.1.5). Catalysed by succinyl-CoA synthetase alpha subunit: SJPD1_1423; succinyl-CoA synthetase beta subunit: SJPD1_1422.
- 2-Hydroxybutanoic acid <=> 2-Oxobutanoate. 2-Hydroxybutanoic acid + NAD+ <=> 2-Oxobutanoate + NADH + H+ (R01000, EC 1.1.1.27). Catalysed by L-lactate dehydrogenase: SJPD1_0396.
